Cardiolipin Biosynthesis CL(20:5(5Z,8Z,11Z,14Z,17Z)/20:3(11Z,14Z,17Z)/20:3(11Z,14Z,17Z)/16:0) (SMP0334043)

Organism: Mus musculus
Category: Metabolite Pathway / Metabolic

Summary
Cardiolipin (CL) is an important component of the inner mitochondrial membrane where it constitutes about 20% of the total lipid composition. It is essential for the optimal function of numerous enzymes that are involved in mitochondrial energy metabolism (Wikipedia). Cardiolipin biosynthesis occurs mainly in the mitochondria, but there also exists an alternative synthesis route for CDP-diacylglycerol that takes place in the endoplasmic reticulum. This second route may supplement this pathway. All membrane-localized enzymes are coloured dark green in the image. First, dihydroxyacetone phosphate (or glycerone phosphate) from glycolysis is used by the cytosolic enzyme glycerol-3-phosphate dehydrogenase [NAD(+)] to synthesize sn-glycerol 3-phosphate. Second, the mitochondrial outer membrane enzyme glycerol-3-phosphate acyltransferase esterifies an acyl-group to the sn-1 position of sn-glycerol 3-phosphate to form 1-acyl-sn-glycerol 3-phosphate (lysophosphatidic acid or LPA). Third, the enzyme 1-acyl-sn-glycerol-3-phosphate acyltransferase converts LPA into phosphatidic acid (PA or 1,2-diacyl-sn-glycerol 3-phosphate) by esterifying an acyl-group to the sn-2 position of the glycerol backbone. PA is then transferred to the inner mitochondrial membrane to continue cardiolipin synthesis. Fourth, magnesium-dependent phosphatidate cytidylyltransferase catalyzes the conversion of PA into CDP-diacylglycerol. Fifth, CDP-diacylglycerol--glycerol-3-phosphate 3-phosphatidyltransferase synthesizes phosphatidylglycerophosphate (PGP). Sixth, phosphatidylglycerophosphatase and protein-tyrosine phosphatase dephosphorylates PGP to form phosphatidylglycerol (PG). Last, cardiolipin synthase catalyzes the synthesis of cardiolipin by transferring a phosphatidyl group from a second CDP-diacylglycerol to PG. It requires a divalent metal cation cofactor.

References
PMID 3027100, PMID 3755721, PMID 3015943, PMID 1721057, PMID 16682971, PMID 16141072